One subsystem of AGORA2 Pseudomonas fluorescens Q8r1 96, a genome-scale metabolic model of Pseudomonas fluorescens Q8r1 96, version 2.01: 5 reactions and 6 genes.
Reactions are grouped by the subsystem they have in other AGORA2 strains.

1. Propanoate:CoA ligase (AMP-forming) irreversible
   ATP + H+ + Propionate => Propinol adenylate + Diphosphate  (cytoplasm)
   Genes: PFLQ8_RS04320 or PFLQ8_RS06885

2. Propinol Adenylate:Coa Ligase (AMP-Forming) Ec:6.2.1.17 Ec:6.2.1.1
   Propinol adenylate + CoA <=> AMP + H+ + Propanoyl-CoA  (cytoplasm)
   Genes: PFLQ8_RS06885 or PFLQ8_RS04320

3. ATP:(R)-Glycerate 3-Phosphotransferase Ec:2.7.1.31
   ATP + D-glycerate => 3-Phospho-D-glycerate + ADP + H+  (cytoplasm)
   Genes: PFLQ8_RS07745 or PFLQ8_RS11455

4. Isocitrate:NADP+ Oxidoreductase (Decarboxylating) Ec:1.1.1.42
   Isocitrate + NADP+ <=> oxalatosuccinate(3-) + H+ + NADPH  (cytoplasm)
   Genes: PFLQ8_RS10595 or PFLQ8_RS10590

5. Oxalosuccinate:NADP+ Oxidoreductase (Decarboxylating) Ec:1.1.1.42
   oxalatosuccinate(3-) + H+ => 2-Oxoglutarate + CO2  (cytoplasm)
   Genes: PFLQ8_RS10590 or PFLQ8_RS10595

Subsystem: Unassigned